One subsystem of blankName (saracardoso/Metabolic_Models), a genome-scale metabolic model of Homo sapiens: 13 reactions and 29 genes.

- O2 + tetrahydrobiopterin + tryptophan → 4alpha-hydroxytetrahydrobiopterin + 5-hydroxy-L-tryptophan in the cytosol. MAR04537 (EC 1.14.16.4), encoded by TPH1 or TPH2.
- 5-hydroxy-L-tryptophan + H+ → CO2 + serotonin in the cytosol. MAR04545 (EC 4.1.1.28), encoded by DDC. PMID 11513473.
- acetyl-CoA + serotonin → CoA + H+ + N-acetyl-serotonin in the cytosol. MAR04546 (EC 2.3.1.87), encoded by AANAT.
- N-acetyl-serotonin + SAM → H+ + melatonin + SAH in the cytosol. MAR04547 (EC 2.1.1.4), encoded by ASMT.
- 6-hydroxymelatonin + H+ ⇌ hydroxide + melatonin in the cytosol. MAR04548 (EC 1.14.14.1), encoded by CYP1B1 or CYP1A1 or CYP1A2. PMID 12044950.
- hydroxide + melatonin → melatonin radical in the cytosol. MAR04552, no gene assigned. PMID 12044950. Closed in the default model.
- melatonin + O2 → formyl-N-acetyl-5-methoxykynurenamine in the cytosol. MAR04550 (EC 1.13.11.52), encoded by IDO1 or IDO2. PMID 12044950, 12044950. Closed in the default model.
- H2O + O2 + serotonin → 5-hydroxyindoleacetaldehyde + H+ + H2O2 + NH3 in the cytosol. MAR04558 (EC 1.4.3.4), encoded by MAOB or MAOA.
- 5-hydroxyindoleacetaldehyde + H2O + NAD+ → 5-hydroxyindoleacetate + 2 H+ + NADH in the cytosol. MAR04559 (EC 1.2.1.3), encoded by ALDH3A2 or ALDH2 or ALDH1B1 or ALDH9A1 or ALDH7A1. PMID 8155713, 8605195.
- 5-hydroxyindoleacetaldehyde + H2O + O2 → 5-hydroxyindoleacetate + H+ + H2O2 in the cytosol. MAR04560 (EC 1.2.3.1), encoded by AOX1. PMID 11569919, 16143537. Closed in the default model.
- 5-hydroxyindoleacetaldehyde + H+ + NADPH ⇌ 5-hydroxytryptophol + NADP+ in the cytosol. MAR04561 (EC 1.1.1.1), encoded by ADHFE1 or ADH6 or ADH1A or ADH7 or ADH1B or ADH5 or ADH4 or ADH1C. PMID 10336614, 10336614, 10336614.
- 5-hydroxytryptophol + SAM → 5-methoxytryptophol + H+ + SAH in the cytosol. MAR04563 (EC 2.1.1.6), encoded by COMT or LRRC51 or TOMT. PMID 7743212, 11821057.
- cyclic-3-hydroxymelatonin + H2O → hydroxide + melatonin radical in the cytosol. MAR04553, no gene assigned. PMID 12044950. Closed in the default model.

Genes: TPH1, TPH2, DDC, AANAT, ASMT, CYP1B1, CYP1A1, CYP1A2, IDO1, IDO2, MAOB, MAOA, ALDH3A2, ALDH2, ALDH1B1, ALDH9A1, ALDH7A1, AOX1, ADHFE1, ADH6, ADH1A, ADH7, ADH1B, ADH5, ADH4, ADH1C, COMT, LRRC51, TOMT

Subsystem: Serotonin and melatonin biosynthesis